AGORA2 Salmonella enterica subsp enterica serovar Enteritidis str SE10: Aminobenzoate degradation
Organism: Salmonella enterica subsp enterica serovar Enteritidis str SE10
9 reactions and 11 genes.

reaction | equation | compartment | EC | gene rule | PMID
4 hydroxybenzoate carboxy lyase phenol forming | 4-hydroxybenzoate + H+ ⇌ CO2 + Phenol | cytosol | - | SEE10_RS41905 | -
Aryl dialkyl phosphate hydrolase | Aryl dialkyl phosphate + H2O ⇌ Dialkyl phosphate + H+ + Phenol | cytosol | - | SEE10_RS38160 or WP_001675137.1 | -
4-Nitrophenyl phosphate phosphohydrolase | 4-nitrophenyl phosphate(2-) + H2O → H+ + phosphate + 4-Hydroxynitrobenzene, p-Nitrophenol | cytosol | 3.1.3.1, 3.1.3.2, 3.1.3.41 | WP_000985570.1 or WP_000217902.1 | -
ATP:anthranilate N-adenylyltransferase | anthranilate + ATP ⇌ N-Adenylylanthranilate + Diphosphate | cytosol | - | SEE10_RS45985 | -
4-aminobenzoate,NADPH:oxygen oxidoreductase (1-hydroxylating, decarboxylating) | 4-Aminobenzoate + 2 H+ + NADPH + O2 → 4-Aminophenol + CO2 + H2O + NADP+ | cytosol | - | SEE10_RS32265 | -
4-aminobenzoate,NADH:oxygen oxidoreductase (1-hydroxylating, decarboxylating) | 4-Aminobenzoate + 2 H+ + NADH + O2 → 4-Aminophenol + CO2 + H2O + NAD+ | cytosol | - | SEE10_RS32265 | -
Acylamide aminohydrolase | Benzamide + H2O → benzoate + Ammonium | cytosol | 3.5.1.4 | SEE10_RS25455 or SEE10_RS32720 | -
Dihydrophloroglucinol hydrolase | Dihydrophloroglucinol + H2O ⇌ 3-Hydroxy-5-oxohexanoate + H+ | cytosol | - | SEE10_RS45015 | -
Mandelonitrile benzaldehyde-lyase | Benzaldehyde cyanohydrin ⇌ Benzaldehyde + hydrogen cyanide | cytosol | - | WP_001186140.1 | -

Genes: SEE10_RS41905, WP_000985570.1, WP_000217902.1, SEE10_RS45985, SEE10_RS32265, SEE10_RS38160, WP_001675137.1, SEE10_RS25455, SEE10_RS32720, SEE10_RS45015, WP_001186140.1